# Galactose metabolism - Eubacterium siraeum 70/3
KEGG pathway esu00052
Organism: Eubacterium siraeum 70/3 (Prokaryotes > Bacteria > Clostridia > unclassified Oscillospiraceae)
Projected from a reference pathway through KEGG orthologs, so not all of it need apply to this organism.
Class: Metabolism > Carbohydrate metabolism

UDP-Galf biosynthesis, UDP-Glc => UDP-Galf (module M01004, complete in this genome)
Step 1: UDP-glucose <=> UDP-alpha-D-galactose (R00291, EC 5.1.3.2). Catalysed by UDP-glucose 4-epimerase: EUS_15090, EUS_16940.
Step 2: UDP-alpha-D-galactose <=> UDP-alpha-D-galactofuranose (R00505, EC 5.4.99.9). Catalysed by UDP-galactopyranose mutase: EUS_16920, EUS_22460.

Galactose degradation, Leloir pathway, galactose => alpha-D-glucose-1P (module M00632, partly present)
Step 1: D-Galactose <=> alpha-D-Galactose (R10619, EC 5.1.3.3). Catalysed by aldose 1-epimerase: EUS_12830.
Step 2: alpha-D-Galactose => alpha-D-Galactose 1-phosphate. ATP + alpha-D-Galactose <=> ADP + alpha-D-Galactose 1-phosphate (R01092, EC 2.7.1.6). Catalysed by galactokinase: EUS_18860, EUS_21880.
Step 3: alpha-D-Galactose 1-phosphate + UDP-glucose <=> UDP-alpha-D-galactose + D-Glucose 1-phosphate. Reaction R00955. No gene is listed for this step.
Step 4: UDP-alpha-D-galactose <=> UDP-glucose. Reaction R00291 (EUS_15090, EUS_16940), as in step 1 of module M01004.

Further reactions
D-Tagatose 6-phosphate <=> D-Tagatose 1,6-bisphosphate. D-Tagatose 6-phosphate + ATP <=> D-Tagatose 1,6-bisphosphate + ADP (R03236, EC 2.7.1.11). Catalysed by 6-phosphofructokinase 1: EUS_19180; ATP-dependent phosphofructokinase / diphosphate-dependent phosphofructokinase: EUS_13930, EUS_26270.
D-Tagatose 6-phosphate <=> D-Tagatose 1,6-bisphosphate. CTP + D-Tagatose 6-phosphate <=> CDP + D-Tagatose 1,6-bisphosphate (R03237, EC 2.7.1.11). Catalysed by 6-phosphofructokinase 1: EUS_19180.
D-Tagatose 6-phosphate <=> D-Tagatose 1,6-bisphosphate. UTP + D-Tagatose 6-phosphate <=> UDP + D-Tagatose 1,6-bisphosphate (R03238, EC 2.7.1.11). Catalysed by 6-phosphofructokinase 1: EUS_19180.
D-Tagatose 6-phosphate <=> D-Tagatose 1,6-bisphosphate. ITP + D-Tagatose 6-phosphate <=> IDP + D-Tagatose 1,6-bisphosphate (R03239, EC 2.7.1.11). Catalysed by 6-phosphofructokinase 1: EUS_19180.
Lactose => alpha-D-Glucose + D-Galactose. Lactose + H2O <=> alpha-D-Glucose + D-Galactose (R01678, EC 3.2.1.23). Catalysed by beta-galactosidase: EUS_18850.
alpha-D-Glucose <=> alpha-D-Glucose 6-phosphate. ATP + alpha-D-Glucose <=> ADP + alpha-D-Glucose 6-phosphate (R01786, EC 2.7.1.2). Catalysed by glucokinase: EUS_19230, EUS_13730.
Galactan => D-Galactose. Galactan + H2O <=> D-Galactose + Galactan (R01105, EC 3.2.1.23). Catalysed by beta-galactosidase: EUS_18850; beta-galactosidase: EUS_13580.
alpha-D-Galactosyl-(1->3)-1D-myo-inositol <=> D-Galactose + myo-Inositol. alpha-D-Galactosyl-(1->3)-1D-myo-inositol + H2O <=> myo-Inositol + D-Galactose (R01194, EC 3.2.1.22). Catalysed by alpha-galactosidase: EUS_25330, EUS_15060, EUS_25050.
Raffinose => Sucrose. Raffinose + H2O <=> D-Galactose + Sucrose (R01103, EC 3.2.1.22). Catalysed by alpha-galactosidase: EUS_25330, EUS_15060, EUS_25050.
Melibiose => D-Galactose + D-Glucose. Melibiose + H2O <=> D-Galactose + D-Glucose (R01101, EC 3.2.1.22). Catalysed by alpha-galactosidase: EUS_25330, EUS_15060, EUS_25050.
Stachyose => D-Galactose + Raffinose. Stachyose + H2O <=> Raffinose + D-Galactose (R03634, EC 3.2.1.22). Catalysed by alpha-galactosidase: EUS_25330, EUS_15060, EUS_25050.
D-Gal alpha 1->6D-Gal alpha 1->6D-Glucose => Melibiose + D-Galactose. D-Gal alpha 1->6D-Gal alpha 1->6D-Glucose + H2O <=> D-Galactose + Melibiose (R05549, EC 3.2.1.22). Catalysed by alpha-galactosidase: EUS_25330, EUS_15060, EUS_25050.
D-Glucose 1-phosphate <=> UDP-glucose. UTP + D-Glucose 1-phosphate <=> Diphosphate + UDP-glucose (R00289, EC 2.7.7.9). Catalysed by UTP--glucose-1-phosphate uridylyltransferase: EUS_23150.
D-Glucose 1-phosphate <=> alpha-D-Glucose 6-phosphate (R00959, EC 5.4.2.2). Catalysed by phosphoglucomutase: EUS_21740.
3-beta-D-Galactosyl-sn-glycerol <=> Glycerol + D-Galactose. 3-beta-D-Galactosyl-sn-glycerol + H2O <=> D-Galactose + Glycerol (R01104, EC 3.2.1.22). Catalysed by alpha-galactosidase: EUS_25330, EUS_15060, EUS_25050.
Epimelibiose <=> D-Mannose + D-Galactose. Epimelibiose + H2O <=> D-Mannose + D-Galactose (R01329, EC 3.2.1.22). Catalysed by alpha-galactosidase: EUS_25330, EUS_15060, EUS_25050.
Melibiitol <=> D-Sorbitol + D-Galactose. Melibiitol + H2O <=> D-Sorbitol + D-Galactose (R02926, EC 3.2.1.22). Catalysed by alpha-galactosidase: EUS_25330, EUS_15060, EUS_25050.

Modules complete in this genome
UDP-Galf biosynthesis, UDP-Glc => UDP-Galf (M01004)
